modelPP_Glucoseoxidase (edkerk/pcSecYeastSpecies): Reactions with no subsystem (part 45 of 129)
Organism: Komagataella phaffii GS115
18094 reactions and 849 genes.

7785. r_PAS_chr4_0953_subunit_degradation
   135 H2O + 135 ATP + PAS_chr4_0953_subunit => 135 H+ + 135 Phosphate + L-Glutamine + 10 L-Glutamate + 135 ADP + L-Methionine + 9 L-Serine + 12 L-Alanine + 8 L-Aspartate + 10 Glycine + 4 L-Asparagine + L-Arginine + L-Tryptophan + 3 L-Phenylalanine + 3 L-Lysine + 5 L-Tyrosine + 3 L-Threonine + 2 L-Cysteine + 10 L-Leucine + 3 L-Histidine + 10 L-Valine + 3 L-Proline + 6 L-Isoleucine  (cytoplasm)

7786. PAS_chr4_0953_GPI_G6 Mature (PAS_chr4_0953_Mature)
   PAS_chr4_0953_GPI_G6 => PAS_chr4_0953_GPI_G6_mature  (Golgi)

7787. PAS_chr4_0960 folding into m (PAS_chr4_0960_folding_m)
   PAS_chr4_0960_peptide => PAS_chr4_0960_folding  (mitochondrion)

7788. PAS_chr4_0960 Misfolding (PAS_chr4_0960_misfold_m)
   PAS_chr4_0960_folding => PAS_chr4_0960_misfolding  (mitochondrion)

7789. PAS_chr4_0960 Misfolding (PAS_chr4_0960_degradation_misfolding_m)
   PAS_chr4_0960_misfolding => PAS_chr4_0960_subunit  (mitochondrion)

7790. PAS_chr4_0994_degradation_misfolding_c
   PAS_chr4_0994_misfolding => PAS_chr4_0994_subunit  (cytoplasm)

7791. r_PAS_chr4_0994_subunit_degradation
   720 H2O + 720 ATP + PAS_chr4_0994_subunit => 720 H+ + 720 Phosphate + 19 L-Glutamine + 42 L-Glutamate + 720 ADP + 13 L-Methionine + 44 L-Serine + 29 L-Alanine + 33 L-Aspartate + 43 Glycine + 21 L-Asparagine + 28 L-Arginine + 6 L-Tryptophan + 15 L-Phenylalanine + 30 L-Lysine + 17 L-Tyrosine + 28 L-Threonine + 9 L-Cysteine + 59 L-Leucine + 20 L-Histidine + 44 L-Valine + 21 L-Proline + 34 L-Isoleucine  (cytoplasm)

7792. PAS chr4 0994 M8 GLNG Golgi N linked glycosylation I sec Och1p complex (PAS_chr4_0994_GLNG_Golgi_N_linked_glycosylation_I_sec_Och1p_complex)
   2 GDP-D-mannose + PAS_chr4_0994_M8 => 2 GDP + PAS_chr4_0994_M8_GNG_G1  (Golgi)

7793. PAS chr4 0994 M8 GLNG Golgi N linked glycosylation II sec MPOLI complex (PAS_chr4_0994_GLNG_Golgi_N_linked_glycosylation_II_sec_MPOLI_complex)
   3.6 GDP-D-mannose + PAS_chr4_0994_M8_GNG_G1 => 3.6 GDP + PAS_chr4_0994_M8_GNG_G2  (Golgi)

7794. PAS chr4 0994 M8 GLNG Golgi N linked glycosylation III sec MPoLII complex (PAS_chr4_0994_GLNG_Golgi_N_linked_glycosylation_III_sec_MPoLII_complex)
   12 GDP-D-mannose + PAS_chr4_0994_M8_GNG_G2 => 12 GDP + PAS_chr4_0994_M8_GNG_G3  (Golgi)

7795. PAS chr4 0994 M8 GLNG Golgi N linked glycosylation II sec Mnn2pA complex (PAS_chr4_0994_GLNG_Golgi_N_linked_glycosylation_II_sec_Mnn2pA_complex)
   0.4 GDP-D-mannose + PAS_chr4_0994_M8_GNG_G3 => 0.4 GDP + PAS_chr4_0994_M8_GNG_G4  (Golgi)

7796. PAS_chr4_0994_M8_GNG_G4 Mature (PAS_chr4_0994_Mature)
   PAS_chr4_0994_M8_GNG_G4 => PAS_chr4_0994_M8_GNG_G4_mature  (Golgi)

7797. PAS chr4 0994 M8 GLNG Golgi N linked glycosylation II sec Mnn2pB complex (PAS_chr4_0994_GLNG_Golgi_N_linked_glycosylation_II_sec_Mnn2pB_complex)
   0.4 GDP-D-mannose + PAS_chr4_0994_M8_GNG_G3 => 0.4 GDP + PAS_chr4_0994_M8_GNG_G4  (Golgi)

7798. PAS chr4 0994 M8 GLNG Golgi N linked glycosylation II sec Mnn2pC complex (PAS_chr4_0994_GLNG_Golgi_N_linked_glycosylation_II_sec_Mnn2pC_complex)
   0.4 GDP-D-mannose + PAS_chr4_0994_M8_GNG_G3 => 0.4 GDP + PAS_chr4_0994_M8_GNG_G4  (Golgi)

7799. r_PAS_FragB_0009_subunit_degradation
   227 H2O + 227 ATP + PAS_FragB_0009_subunit => 227 H+ + 227 Phosphate + 4 L-Glutamine + 13 L-Glutamate + 227 ADP + 3 L-Methionine + 16 L-Serine + 20 L-Alanine + 14 L-Aspartate + 10 Glycine + 6 L-Asparagine + 7 L-Arginine + 2 L-Tryptophan + 7 L-Phenylalanine + 6 L-Lysine + 4 L-Tyrosine + 9 L-Threonine + 16 L-Leucine + 2 L-Histidine + 17 L-Valine + 11 L-Proline + 9 L-Isoleucine  (cytoplasm)

7800. r_PAS_FragB_0019_subunit_degradation
   529 H2O + 529 ATP + PAS_FragB_0019_subunit => 529 H+ + 529 Phosphate + 13 L-Glutamine + 34 L-Glutamate + 529 ADP + 10 L-Methionine + 19 L-Serine + 29 L-Alanine + 29 L-Aspartate + 24 Glycine + 11 L-Asparagine + 25 L-Arginine + 6 L-Tryptophan + 16 L-Phenylalanine + 37 L-Lysine + 15 L-Tyrosine + 19 L-Threonine + 6 L-Cysteine + 40 L-Leucine + 8 L-Histidine + 26 L-Valine + 18 L-Proline + 23 L-Isoleucine  (cytoplasm)

7801. r_PAS_FragB_0040_SP_degradation
   27 H2O + 27 ATP + PAS_FragB_0040_sp => 27 H+ + 27 Phosphate + 2 L-Glutamate + 27 ADP + L-Methionine + L-Serine + L-Asparagine + 2 L-Tyrosine + 7 L-Threonine + 3 L-Leucine + L-Valine + L-Proline + 2 L-Isoleucine  (cytoplasm)

7802. r_PAS_FragB_0042_subunit_degradation
   208 H2O + 208 ATP + PAS_FragB_0042_subunit => 208 H+ + 208 Phosphate + 4 L-Glutamine + 10 L-Glutamate + 208 ADP + 7 L-Methionine + 7 L-Serine + 9 L-Alanine + 14 L-Aspartate + 12 Glycine + 7 L-Asparagine + 8 L-Arginine + 9 L-Phenylalanine + 9 L-Lysine + 3 L-Tyrosine + 9 L-Threonine + 5 L-Cysteine + 16 L-Leucine + 6 L-Histidine + 7 L-Valine + 10 L-Proline + 9 L-Isoleucine  (cytoplasm)

7803. r_PAS_FragB_0053_subunit_degradation
   1320 H2O + 1320 ATP + PAS_FragB_0053_subunit => 1320 H+ + 1320 Phosphate + 31 L-Glutamine + 61 L-Glutamate + 1320 ADP + 23 L-Methionine + 87 L-Serine + 81 L-Alanine + 51 L-Aspartate + 65 Glycine + 46 L-Asparagine + 40 L-Arginine + 6 L-Tryptophan + 40 L-Phenylalanine + 60 L-Lysine + 34 L-Tyrosine + 69 L-Threonine + 10 L-Cysteine + 103 L-Leucine + 28 L-Histidine + 62 L-Valine + 52 L-Proline + 68 L-Isoleucine  (cytoplasm)

7804. r_PAS_c034_0025_SP_degradation
   27 H2O + 27 ATP + PAS_c034_0025_sp => 27 H+ + 27 Phosphate + L-Glutamine + L-Glutamate + 27 ADP + L-Methionine + 2 L-Serine + L-Aspartate + 3 Glycine + L-Tryptophan + L-Phenylalanine + L-Lysine + 2 L-Tyrosine + L-Leucine + L-Histidine + 2 L-Valine + 2 L-Proline + L-Isoleucine  (cytoplasm)

7805. r_PAS_c034_0037_SP_degradation
   27 H2O + 27 ATP + PAS_c034_0037_sp => 27 H+ + 27 Phosphate + 2 L-Glutamine + 27 ADP + L-Methionine + 3 L-Serine + L-Alanine + L-Asparagine + L-Arginine + L-Tryptophan + 2 L-Phenylalanine + 2 L-Lysine + L-Tyrosine + L-Cysteine + 2 L-Leucine + 3 L-Isoleucine  (cytoplasm)

7806. r_PAS_c121_0002_SP_degradation
   27 H2O + 27 ATP + PAS_c121_0002_sp => 27 H+ + 27 Phosphate + L-Glutamate + 27 ADP + L-Methionine + 2 L-Alanine + 2 L-Aspartate + 3 Glycine + L-Asparagine + L-Arginine + L-Phenylalanine + 2 L-Leucine + L-Histidine + 3 L-Valine + L-Proline + 2 L-Isoleucine  (cytoplasm)

7807. r_PAS_chr1-1_0009_SP_degradation
   24 H2O + 24 ATP + PAS_chr1-1_0009_sp => 24 H+ + 24 Phosphate + L-Glutamine + 24 ADP + 2 L-Methionine + L-Serine + 2 L-Alanine + Glycine + L-Asparagine + L-Arginine + L-Tryptophan + L-Phenylalanine + 5 L-Leucine + 3 L-Isoleucine  (cytoplasm)

7808. r_PAS_chr1-1_0013_SP_degradation
   27 H2O + 27 ATP + PAS_chr1-1_0013_sp => 27 H+ + 27 Phosphate + 3 L-Glutamate + 27 ADP + L-Methionine + L-Serine + L-Alanine + 2 Glycine + L-Asparagine + 3 L-Arginine + L-Tyrosine + 4 L-Valine + 4 L-Isoleucine  (cytoplasm)

7809. r_PAS_chr1-1_0028_SP_degradation
   27 H2O + 27 ATP + PAS_chr1-1_0028_sp => 27 H+ + 27 Phosphate + L-Glutamine + 27 ADP + 2 L-Methionine + L-Serine + L-Alanine + L-Asparagine + 3 L-Arginine + L-Lysine + 2 L-Tyrosine + L-Threonine + 2 L-Leucine + L-Histidine + L-Valine + L-Proline + 3 L-Isoleucine  (cytoplasm)

7810. r_PAS_chr1-1_0044_SP_degradation
   27 H2O + 27 ATP + PAS_chr1-1_0044_sp => 27 H+ + 27 Phosphate + 27 ADP + L-Methionine + 2 L-Serine + 2 L-Alanine + Glycine + L-Tryptophan + L-Phenylalanine + L-Lysine + L-Tyrosine + 6 L-Leucine + 2 L-Valine + 3 L-Isoleucine  (cytoplasm)

7811. r_PAS_chr1-1_0047_subunit_degradation
   702 H2O + 702 ATP + PAS_chr1-1_0047_subunit => 702 H+ + 702 Phosphate + 20 L-Glutamine + 47 L-Glutamate + 702 ADP + 11 L-Methionine + 39 L-Serine + 27 L-Alanine + 22 L-Aspartate + 24 Glycine + 29 L-Asparagine + 27 L-Arginine + 3 L-Tryptophan + 33 L-Phenylalanine + 40 L-Lysine + 18 L-Tyrosine + 35 L-Threonine + 3 L-Cysteine + 54 L-Leucine + 13 L-Histidine + 29 L-Valine + 27 L-Proline + 40 L-Isoleucine  (cytoplasm)

7812. r_PAS_chr1-1_0050_subunit_degradation
   614 H2O + 614 ATP + PAS_chr1-1_0050_subunit => 614 H+ + 614 Phosphate + 13 L-Glutamine + 36 L-Glutamate + 614 ADP + 7 L-Methionine + 44 L-Serine + 56 L-Alanine + 21 L-Aspartate + 28 Glycine + 16 L-Asparagine + 17 L-Arginine + 3 L-Tryptophan + 14 L-Phenylalanine + 39 L-Lysine + 9 L-Tyrosine + 30 L-Threonine + L-Cysteine + 35 L-Leucine + 4 L-Histidine + 32 L-Valine + 35 L-Proline + 34 L-Isoleucine  (cytoplasm)

7813. r_PAS_chr1-1_0063_SP_degradation
   27 H2O + 27 ATP + PAS_chr1-1_0063_sp => 27 H+ + 27 Phosphate + 2 L-Glutamine + L-Glutamate + 27 ADP + L-Methionine + 4 L-Serine + L-Aspartate + 3 Glycine + L-Asparagine + L-Arginine + L-Tyrosine + L-Leucine + 3 L-Valine + 2 L-Isoleucine  (cytoplasm)

7814. r_PAS_chr1-1_0069_SP_degradation
   27 H2O + 27 ATP + PAS_chr1-1_0069_sp => 27 H+ + 27 Phosphate + L-Glutamine + L-Glutamate + 27 ADP + L-Methionine + 2 L-Serine + 3 L-Aspartate + L-Arginine + 2 L-Phenylalanine + 5 L-Leucine + L-Histidine + L-Valine + 2 L-Proline + L-Isoleucine  (cytoplasm)

7815. r_PAS_chr1-1_0081_SP_degradation
   27 H2O + 27 ATP + PAS_chr1-1_0081_sp => 27 H+ + 27 Phosphate + L-Glutamine + L-Glutamate + 27 ADP + L-Methionine + 4 L-Serine + 2 L-Alanine + 2 Glycine + L-Arginine + 2 L-Phenylalanine + 2 L-Lysine + L-Histidine + 2 L-Valine + L-Proline + L-Isoleucine  (cytoplasm)

7816. r_PAS_chr1-1_0103_SP_degradation
   26 H2O + 26 ATP + PAS_chr1-1_0103_sp => 26 H+ + 26 Phosphate + 2 L-Glutamine + 26 ADP + L-Methionine + 2 L-Serine + L-Alanine + L-Phenylalanine + L-Lysine + L-Tyrosine + 3 L-Threonine + 3 L-Leucine + L-Valine + 4 L-Isoleucine  (cytoplasm)

7817. r_PAS_chr1-1_0124_subunit_degradation
   119 H2O + 119 ATP + PAS_chr1-1_0124_subunit => 119 H+ + 119 Phosphate + 5 L-Glutamine + 6 L-Glutamate + 119 ADP + 3 L-Methionine + 8 L-Serine + 4 L-Alanine + 8 L-Aspartate + 3 Glycine + 7 L-Asparagine + 6 L-Arginine + L-Tryptophan + 2 L-Phenylalanine + 6 L-Lysine + 5 L-Tyrosine + L-Threonine + 3 L-Cysteine + 8 L-Leucine + 4 L-Histidine + 5 L-Valine + 4 L-Proline + 4 L-Isoleucine  (cytoplasm)

7818. r_PAS_chr1-1_0127_SP_degradation
   23 H2O + 23 ATP + PAS_chr1-1_0127_sp => 23 H+ + 23 Phosphate + 23 ADP + L-Methionine + 4 L-Serine + L-Alanine + 3 L-Phenylalanine + L-Lysine + L-Threonine + 3 L-Leucine + L-Histidine + 2 L-Valine + L-Isoleucine  (cytoplasm)

7819. r_PAS_chr1-1_0129_subunit_degradation
   521 H2O + 521 ATP + PAS_chr1-1_0129_subunit => 521 H+ + 521 Phosphate + 15 L-Glutamine + 23 L-Glutamate + 521 ADP + 6 L-Methionine + 27 L-Serine + 16 L-Alanine + 28 L-Aspartate + 19 Glycine + 26 L-Asparagine + 15 L-Arginine + 10 L-Tryptophan + 20 L-Phenylalanine + 26 L-Lysine + 15 L-Tyrosine + 19 L-Threonine + 8 L-Cysteine + 36 L-Leucine + 20 L-Histidine + 23 L-Valine + 23 L-Proline + 27 L-Isoleucine  (cytoplasm)

7820. r_PAS_chr1-1_0155_subunit_degradation
   286 H2O + 286 ATP + PAS_chr1-1_0155_subunit => 286 H+ + 286 Phosphate + 11 L-Glutamine + 19 L-Glutamate + 286 ADP + 2 L-Methionine + 21 L-Serine + 16 L-Alanine + 11 L-Aspartate + 14 Glycine + 6 L-Asparagine + 7 L-Arginine + L-Tryptophan + 5 L-Phenylalanine + 32 L-Lysine + 5 L-Tyrosine + 9 L-Threonine + L-Cysteine + 19 L-Leucine + 2 L-Histidine + 19 L-Valine + 13 L-Proline + 8 L-Isoleucine  (cytoplasm)

7821. r_PAS_chr1-1_0169_subunit_degradation
   297 H2O + 297 ATP + PAS_chr1-1_0169_subunit => 297 H+ + 297 Phosphate + 11 L-Glutamine + 19 L-Glutamate + 297 ADP + 8 L-Methionine + 8 L-Serine + 19 L-Alanine + 9 L-Aspartate + 15 Glycine + 13 L-Asparagine + 15 L-Arginine + 4 L-Tryptophan + 4 L-Phenylalanine + 11 L-Lysine + 7 L-Tyrosine + 15 L-Threonine + 2 L-Cysteine + 24 L-Leucine + 11 L-Histidine + 17 L-Valine + 7 L-Proline + 11 L-Isoleucine  (cytoplasm)

7822. r_PAS_chr1-1_0191_subunit_degradation
   266 H2O + 266 ATP + PAS_chr1-1_0191_subunit => 266 H+ + 266 Phosphate + 8 L-Glutamine + 6 L-Glutamate + 266 ADP + 3 L-Methionine + 22 L-Serine + 17 L-Alanine + 12 L-Aspartate + 13 Glycine + 13 L-Asparagine + 6 L-Arginine + 6 L-Phenylalanine + 15 L-Lysine + 3 L-Tyrosine + 18 L-Threonine + 27 L-Leucine + L-Histidine + 22 L-Valine + 5 L-Proline + 9 L-Isoleucine  (cytoplasm)

7823. r_PAS_chr1-1_0200_subunit_degradation
   553 H2O + 553 ATP + PAS_chr1-1_0200_subunit => 553 H+ + 553 Phosphate + 17 L-Glutamine + 26 L-Glutamate + 553 ADP + 7 L-Methionine + 37 L-Serine + 23 L-Alanine + 25 L-Aspartate + 26 Glycine + 25 L-Asparagine + 18 L-Arginine + 5 L-Tryptophan + 13 L-Phenylalanine + 32 L-Lysine + 18 L-Tyrosine + 18 L-Threonine + 3 L-Cysteine + 50 L-Leucine + 7 L-Histidine + 33 L-Valine + 20 L-Proline + 24 L-Isoleucine  (cytoplasm)

7824. r_PAS_chr1-1_0202_subunit_degradation
   590 H2O + 590 ATP + PAS_chr1-1_0202_subunit => 590 H+ + 590 Phosphate + 18 L-Glutamine + 29 L-Glutamate + 590 ADP + 12 L-Methionine + 35 L-Serine + 26 L-Alanine + 31 L-Aspartate + 23 Glycine + 24 L-Asparagine + 24 L-Arginine + 4 L-Tryptophan + 16 L-Phenylalanine + 21 L-Lysine + 21 L-Tyrosine + 22 L-Threonine + 4 L-Cysteine + 45 L-Leucine + 17 L-Histidine + 26 L-Valine + 26 L-Proline + 31 L-Isoleucine  (cytoplasm)

7825. r_PAS_chr1-1_0212_subunit_degradation
   481 H2O + 481 ATP + PAS_chr1-1_0212_subunit => 481 H+ + 481 Phosphate + 12 L-Glutamine + 13 L-Glutamate + 481 ADP + 7 L-Methionine + 41 L-Serine + 16 L-Alanine + 19 L-Aspartate + 26 Glycine + 15 L-Asparagine + 11 L-Arginine + L-Tryptophan + 19 L-Phenylalanine + 27 L-Lysine + 13 L-Tyrosine + 20 L-Threonine + 4 L-Cysteine + 47 L-Leucine + 12 L-Histidine + 23 L-Valine + 23 L-Proline + 22 L-Isoleucine  (cytoplasm)

7826. r_PAS_chr1-1_0215_SP_degradation
   26 H2O + 26 ATP + PAS_chr1-1_0215_sp => 26 H+ + 26 Phosphate + 26 ADP + L-Methionine + 2 L-Serine + 2 L-Alanine + 2 L-Asparagine + 2 L-Arginine + L-Phenylalanine + 4 L-Leucine + 3 L-Valine + 3 L-Isoleucine  (cytoplasm)

7827. r_PAS_chr1-1_0220_SP_degradation
   27 H2O + 27 ATP + PAS_chr1-1_0220_sp => 27 H+ + 27 Phosphate + L-Glutamate + 27 ADP + L-Methionine + 4 L-Serine + L-Alanine + 3 L-Aspartate + Glycine + 3 L-Asparagine + L-Tryptophan + L-Phenylalanine + L-Tyrosine + L-Threonine + L-Cysteine + L-Proline + L-Isoleucine  (cytoplasm)

7828. r_PAS_chr1-1_0221_subunit_degradation
   733 H2O + 733 ATP + PAS_chr1-1_0221_subunit => 733 H+ + 733 Phosphate + 13 L-Glutamine + 27 L-Glutamate + 733 ADP + 11 L-Methionine + 54 L-Serine + 29 L-Alanine + 17 L-Aspartate + 44 Glycine + 20 L-Asparagine + 18 L-Arginine + 8 L-Tryptophan + 45 L-Phenylalanine + 21 L-Lysine + 23 L-Tyrosine + 17 L-Threonine + 3 L-Cysteine + 70 L-Leucine + 10 L-Histidine + 48 L-Valine + 28 L-Proline + 59 L-Isoleucine  (cytoplasm)

7829. r_PAS_chr1-1_0233_subunit_degradation
   568 H2O + 568 ATP + PAS_chr1-1_0233_subunit => 568 H+ + 568 Phosphate + 17 L-Glutamine + 23 L-Glutamate + 568 ADP + 12 L-Methionine + 28 L-Serine + 31 L-Alanine + 30 L-Aspartate + 35 Glycine + 16 L-Asparagine + 19 L-Arginine + 5 L-Tryptophan + 17 L-Phenylalanine + 35 L-Lysine + 14 L-Tyrosine + 30 L-Threonine + L-Cysteine + 38 L-Leucine + 8 L-Histidine + 30 L-Valine + 15 L-Proline + 34 L-Isoleucine  (cytoplasm)

7830. r_PAS_chr1-1_0241_subunit_degradation
   657 H2O + 657 ATP + PAS_chr1-1_0241_subunit => 657 H+ + 657 Phosphate + 12 L-Glutamine + 36 L-Glutamate + 657 ADP + 7 L-Methionine + 39 L-Serine + 26 L-Alanine + 27 L-Aspartate + 24 Glycine + 26 L-Asparagine + 26 L-Arginine + 5 L-Tryptophan + 25 L-Phenylalanine + 44 L-Lysine + 18 L-Tyrosine + 27 L-Threonine + 4 L-Cysteine + 59 L-Leucine + 15 L-Histidine + 31 L-Valine + 28 L-Proline + 28 L-Isoleucine  (cytoplasm)

7831. r_PAS_chr1-1_0243_subunit_degradation
   356 H2O + 356 ATP + PAS_chr1-1_0243_subunit => 356 H+ + 356 Phosphate + 17 L-Glutamine + 17 L-Glutamate + 356 ADP + 5 L-Methionine + 28 L-Serine + 5 L-Alanine + 9 L-Aspartate + 20 Glycine + 15 L-Asparagine + 10 L-Arginine + L-Tryptophan + 9 L-Phenylalanine + 18 L-Lysine + 9 L-Tyrosine + 21 L-Threonine + 6 L-Cysteine + 29 L-Leucine + 8 L-Histidine + 15 L-Valine + 12 L-Proline + 21 L-Isoleucine  (cytoplasm)

7832. r_PAS_chr1-1_0259_subunit_degradation
   262 H2O + 262 ATP + PAS_chr1-1_0259_subunit => 262 H+ + 262 Phosphate + 5 L-Glutamine + 22 L-Glutamate + 262 ADP + 5 L-Methionine + 5 L-Serine + 8 L-Alanine + 34 L-Aspartate + 7 Glycine + 21 L-Asparagine + 6 L-Arginine + 11 L-Phenylalanine + 25 L-Lysine + 10 L-Tyrosine + L-Threonine + 18 L-Leucine + L-Histidine + 10 L-Valine + 7 L-Proline + 7 L-Isoleucine  (cytoplasm)

7833. r_PAS_chr1-1_0266_subunit_degradation
   1283 H2O + 1283 ATP + PAS_chr1-1_0266_subunit => 1283 H+ + 1283 Phosphate + 31 L-Glutamine + 55 L-Glutamate + 1283 ADP + 27 L-Methionine + 100 L-Serine + 59 L-Alanine + 33 L-Aspartate + 72 Glycine + 43 L-Asparagine + 39 L-Arginine + 11 L-Tryptophan + 61 L-Phenylalanine + 33 L-Lysine + 36 L-Tyrosine + 45 L-Threonine + 9 L-Cysteine + 106 L-Leucine + 30 L-Histidine + 86 L-Valine + 42 L-Proline + 70 L-Isoleucine  (cytoplasm)

7834. r_PAS_chr1-1_0286_SP_degradation
   27 H2O + 27 ATP + PAS_chr1-1_0286_sp => 27 H+ + 27 Phosphate + 3 L-Glutamine + L-Glutamate + 27 ADP + L-Methionine + L-Serine + L-Alanine + Glycine + L-Arginine + L-Phenylalanine + L-Tyrosine + 4 L-Threonine + 2 L-Histidine + 2 L-Proline + 2 L-Isoleucine  (cytoplasm)

7835. r_PAS_chr1-1_0287_SP_degradation
   27 H2O + 27 ATP + PAS_chr1-1_0287_sp => 27 H+ + 27 Phosphate + 3 L-Glutamate + 27 ADP + L-Methionine + 3 L-Serine + L-Alanine + 2 L-Aspartate + 2 L-Asparagine + L-Arginine + L-Phenylalanine + L-Lysine + 3 L-Threonine + L-Histidine + 2 L-Valine  (cytoplasm)

7836. r_PAS_chr1-1_0315_subunit_degradation
   109 H2O + 109 ATP + PAS_chr1-1_0315_subunit => 109 H+ + 109 Phosphate + 8 L-Glutamine + 9 L-Glutamate + 109 ADP + 2 L-Methionine + 4 L-Serine + 8 L-Alanine + 3 L-Aspartate + 4 Glycine + 5 L-Asparagine + 6 L-Arginine + 4 L-Phenylalanine + 11 L-Lysine + 2 L-Tyrosine + 5 L-Threonine + 6 L-Leucine + 2 L-Histidine + L-Valine + L-Proline + 4 L-Isoleucine  (cytoplasm)

7837. r_PAS_chr1-1_0319_subunit_degradation
   458 H2O + 458 ATP + PAS_chr1-1_0319_subunit => 458 H+ + 458 Phosphate + 10 L-Glutamine + 23 L-Glutamate + 458 ADP + 9 L-Methionine + 29 L-Serine + 30 L-Alanine + 21 L-Aspartate + 27 Glycine + 19 L-Asparagine + 12 L-Arginine + 4 L-Tryptophan + 17 L-Phenylalanine + 27 L-Lysine + 12 L-Tyrosine + 17 L-Threonine + 3 L-Cysteine + 26 L-Leucine + 10 L-Histidine + 24 L-Valine + 15 L-Proline + 19 L-Isoleucine  (cytoplasm)

7838. r_PAS_chr1-1_0322_subunit_degradation
   165 H2O + 165 ATP + PAS_chr1-1_0322_subunit => 165 H+ + 165 Phosphate + 3 L-Glutamine + 11 L-Glutamate + 165 ADP + 3 L-Methionine + 7 L-Serine + 15 L-Alanine + 6 L-Aspartate + 3 Glycine + 4 L-Asparagine + 6 L-Arginine + L-Tryptophan + 4 L-Phenylalanine + 10 L-Lysine + 4 L-Tyrosine + 7 L-Threonine + L-Cysteine + 18 L-Leucine + 2 L-Histidine + 8 L-Valine + 7 L-Proline + 8 L-Isoleucine  (cytoplasm)

7839. r_PAS_chr1-1_0341_SP_degradation
   27 H2O + 27 ATP + PAS_chr1-1_0341_sp => 27 H+ + 27 Phosphate + 4 L-Glutamate + 27 ADP + L-Methionine + 3 L-Serine + L-Aspartate + Glycine + L-Asparagine + L-Phenylalanine + 2 L-Lysine + L-Tyrosine + 2 L-Threonine + L-Leucine + L-Histidine + L-Valine + L-Isoleucine  (cytoplasm)

7840. r_PAS_chr1-1_0354_SP_degradation
   27 H2O + 27 ATP + PAS_chr1-1_0354_sp => 27 H+ + 27 Phosphate + 2 L-Glutamate + 27 ADP + 2 L-Methionine + 4 L-Serine + 2 L-Alanine + 2 L-Aspartate + Glycine + L-Arginine + L-Lysine + L-Threonine + 3 L-Leucine + L-Histidine + L-Valine  (cytoplasm)

7841. r_PAS_chr1-1_0358_SP_degradation
   27 H2O + 27 ATP + PAS_chr1-1_0358_sp => 27 H+ + 27 Phosphate + 2 L-Glutamate + 27 ADP + L-Methionine + 3 L-Serine + L-Alanine + 2 Glycine + 2 L-Asparagine + 4 L-Arginine + 2 L-Lysine + L-Threonine + L-Leucine + 2 L-Isoleucine  (cytoplasm)

7842. r_PAS_chr1-1_0391_SP_degradation
   23 H2O + 23 ATP + PAS_chr1-1_0391_sp => 23 H+ + 23 Phosphate + L-Glutamine + L-Glutamate + 23 ADP + L-Methionine + 4 L-Serine + 3 L-Alanine + 2 Glycine + 5 L-Leucine + L-Valine  (cytoplasm)

7843. r_PAS_chr1-1_0392_subunit_degradation
   621 H2O + 621 ATP + PAS_chr1-1_0392_subunit => 621 H+ + 621 Phosphate + 22 L-Glutamine + 35 L-Glutamate + 621 ADP + 13 L-Methionine + 44 L-Serine + 14 L-Alanine + 25 L-Aspartate + 27 Glycine + 15 L-Asparagine + 26 L-Arginine + 9 L-Tryptophan + 31 L-Phenylalanine + 32 L-Lysine + 9 L-Tyrosine + 27 L-Threonine + 11 L-Cysteine + 44 L-Leucine + 13 L-Histidine + 30 L-Valine + 23 L-Proline + 29 L-Isoleucine  (cytoplasm)

7844. r_PAS_chr1-1_0393_SP_degradation
   27 H2O + 27 ATP + PAS_chr1-1_0393_sp => 27 H+ + 27 Phosphate + 27 ADP + L-Methionine + 3 L-Serine + L-Alanine + 2 L-Aspartate + Glycine + 4 L-Asparagine + 2 L-Arginine + 3 L-Tyrosine + L-Threonine + L-Leucine + 2 L-Proline  (cytoplasm)

7845. r_PAS_chr1-1_0395_SP_degradation
   27 H2O + 27 ATP + PAS_chr1-1_0395_sp => 27 H+ + 27 Phosphate + 3 L-Glutamate + 27 ADP + L-Methionine + L-Serine + L-Alanine + 3 L-Aspartate + L-Asparagine + L-Arginine + L-Phenylalanine + 2 L-Threonine + 2 L-Leucine + L-Histidine + 3 L-Valine + L-Proline  (cytoplasm)

7846. r_PAS_chr1-1_0401_SP_degradation
   27 H2O + 27 ATP + PAS_chr1-1_0401_sp => 27 H+ + 27 Phosphate + L-Glutamine + 2 L-Glutamate + 27 ADP + L-Methionine + 2 L-Serine + L-Alanine + 2 L-Aspartate + 2 Glycine + L-Arginine + L-Phenylalanine + 2 L-Lysine + L-Tyrosine + L-Leucine + L-Histidine + L-Valine + L-Proline + L-Isoleucine  (cytoplasm)

7847. r_PAS_chr1-1_0411_SP_degradation
   27 H2O + 27 ATP + PAS_chr1-1_0411_sp => 27 H+ + 27 Phosphate + L-Glutamate + 27 ADP + L-Methionine + L-Serine + 2 L-Alanine + L-Aspartate + 2 Glycine + L-Asparagine + L-Phenylalanine + L-Lysine + L-Threonine + 2 L-Leucine + L-Histidine + 2 L-Valine + 2 L-Proline + 2 L-Isoleucine  (cytoplasm)

7848. r_PAS_chr1-1_0432_subunit_degradation
   517 H2O + 517 ATP + PAS_chr1-1_0432_subunit => 517 H+ + 517 Phosphate + 10 L-Glutamine + 32 L-Glutamate + 517 ADP + 8 L-Methionine + 30 L-Serine + 30 L-Alanine + 16 L-Aspartate + 35 Glycine + 22 L-Asparagine + 25 L-Arginine + 7 L-Tryptophan + 15 L-Phenylalanine + 24 L-Lysine + 16 L-Tyrosine + 25 L-Threonine + 2 L-Cysteine + 35 L-Leucine + 5 L-Histidine + 29 L-Valine + 14 L-Proline + 19 L-Isoleucine  (cytoplasm)

7849. r_PAS_chr1-1_0459_SP_degradation
   27 H2O + 27 ATP + PAS_chr1-1_0459_sp => 27 H+ + 27 Phosphate + L-Glutamate + 27 ADP + L-Methionine + L-Serine + 2 L-Alanine + 4 L-Asparagine + L-Arginine + 2 L-Lysine + L-Tyrosine + L-Leucine + L-Valine + 2 L-Proline + 4 L-Isoleucine  (cytoplasm)

7850. r_PAS_chr1-1_0475_subunit_degradation
   609 H2O + 609 ATP + PAS_chr1-1_0475_subunit => 609 H+ + 609 Phosphate + 15 L-Glutamine + 40 L-Glutamate + 609 ADP + 5 L-Methionine + 33 L-Serine + 41 L-Alanine + 16 L-Aspartate + 39 Glycine + 11 L-Asparagine + 22 L-Arginine + 6 L-Tryptophan + 20 L-Phenylalanine + 35 L-Lysine + 17 L-Tyrosine + 22 L-Threonine + 55 L-Leucine + 12 L-Histidine + 32 L-Valine + 25 L-Proline + 24 L-Isoleucine  (cytoplasm)

7851. r_PAS_chr1-1_0484_subunit_degradation
   227 H2O + 227 ATP + PAS_chr1-1_0484_subunit => 227 H+ + 227 Phosphate + 10 L-Glutamine + 14 L-Glutamate + 227 ADP + 4 L-Methionine + 12 L-Serine + 16 L-Alanine + 11 L-Aspartate + 5 Glycine + 7 L-Asparagine + 6 L-Arginine + 2 L-Tryptophan + 8 L-Phenylalanine + 19 L-Lysine + 2 L-Tyrosine + 15 L-Threonine + 19 L-Leucine + 2 L-Histidine + 12 L-Valine + 5 L-Proline + 7 L-Isoleucine  (cytoplasm)

7852. r_PAS_chr1-1_0498_SP_degradation
   27 H2O + 27 ATP + PAS_chr1-1_0498_sp => 27 H+ + 27 Phosphate + L-Glutamate + 27 ADP + L-Methionine + L-Serine + L-Tryptophan + 2 L-Phenylalanine + L-Lysine + L-Tyrosine + 6 L-Leucine + 3 L-Valine + 2 L-Proline + 2 L-Isoleucine  (cytoplasm)

7853. r_PAS_chr1-3_0024_subunit_degradation
   655 H2O + 655 ATP + PAS_chr1-3_0024_subunit => 655 H+ + 655 Phosphate + 12 L-Glutamine + 26 L-Glutamate + 655 ADP + 11 L-Methionine + 37 L-Serine + 43 L-Alanine + 29 L-Aspartate + 46 Glycine + 22 L-Asparagine + 13 L-Arginine + 4 L-Tryptophan + 23 L-Phenylalanine + 37 L-Lysine + 12 L-Tyrosine + 37 L-Threonine + 8 L-Cysteine + 45 L-Leucine + 11 L-Histidine + 40 L-Valine + 17 L-Proline + 32 L-Isoleucine  (cytoplasm)

7854. r_PAS_chr1-3_0052_subunit_degradation
   514 H2O + 514 ATP + PAS_chr1-3_0052_subunit => 514 H+ + 514 Phosphate + 11 L-Glutamine + 29 L-Glutamate + 514 ADP + 17 L-Methionine + 27 L-Serine + 27 L-Alanine + 14 L-Aspartate + 21 Glycine + 21 L-Asparagine + 24 L-Arginine + 2 L-Tryptophan + 11 L-Phenylalanine + 31 L-Lysine + 11 L-Tyrosine + 32 L-Threonine + 12 L-Cysteine + 35 L-Leucine + 10 L-Histidine + 22 L-Valine + 16 L-Proline + 24 L-Isoleucine  (cytoplasm)

7855. r_PAS_chr1-3_0070_subunit_degradation
   377 H2O + 377 ATP + PAS_chr1-3_0070_subunit => 377 H+ + 377 Phosphate + 9 L-Glutamine + 24 L-Glutamate + 377 ADP + 5 L-Methionine + 16 L-Serine + 13 L-Alanine + 18 L-Aspartate + 18 Glycine + 22 L-Asparagine + 8 L-Arginine + 5 L-Tryptophan + 15 L-Phenylalanine + 26 L-Lysine + 14 L-Tyrosine + 16 L-Threonine + L-Cysteine + 22 L-Leucine + 7 L-Histidine + 20 L-Valine + 14 L-Proline + 18 L-Isoleucine  (cytoplasm)

7856. r_PAS_chr1-3_0081_SP_degradation
   27 H2O + 27 ATP + PAS_chr1-3_0081_sp => 27 H+ + 27 Phosphate + 27 ADP + L-Methionine + L-Serine + 3 L-Alanine + L-Aspartate + Glycine + L-Asparagine + L-Tryptophan + 3 L-Phenylalanine + 2 L-Tyrosine + 2 L-Threonine + 2 L-Leucine + 3 L-Isoleucine  (cytoplasm)

7857. r_PAS_chr1-3_0083_subunit_degradation
   2867 H2O + 2867 ATP + PAS_chr1-3_0083_subunit => 2867 H+ + 2867 Phosphate + 86 L-Glutamine + 170 L-Glutamate + 2867 ADP + 43 L-Methionine + 162 L-Serine + 100 L-Alanine + 131 L-Aspartate + 98 Glycine + 131 L-Asparagine + 106 L-Arginine + 28 L-Tryptophan + 109 L-Phenylalanine + 176 L-Lysine + 94 L-Tyrosine + 117 L-Threonine + 38 L-Cysteine + 233 L-Leucine + 44 L-Histidine + 122 L-Valine + 82 L-Proline + 137 L-Isoleucine  (cytoplasm)

7858. r_PAS_chr1-3_0094_subunit_degradation
   573 H2O + 573 ATP + PAS_chr1-3_0094_subunit => 573 H+ + 573 Phosphate + 11 L-Glutamine + 40 L-Glutamate + 573 ADP + 19 L-Methionine + 26 L-Serine + 49 L-Alanine + 20 L-Aspartate + 27 Glycine + 13 L-Asparagine + 23 L-Arginine + L-Tryptophan + 15 L-Phenylalanine + 38 L-Lysine + 7 L-Tyrosine + 32 L-Threonine + 33 L-Leucine + 2 L-Histidine + 32 L-Valine + 29 L-Proline + 25 L-Isoleucine  (cytoplasm)

7859. r_PAS_chr1-3_0104_subunit_degradation
   1014 H2O + 1014 ATP + PAS_chr1-3_0104_subunit => 1014 H+ + 1014 Phosphate + 23 L-Glutamine + 42 L-Glutamate + 1014 ADP + 17 L-Methionine + 43 L-Serine + 73 L-Alanine + 49 L-Aspartate + 74 Glycine + 43 L-Asparagine + 31 L-Arginine + 10 L-Tryptophan + 25 L-Phenylalanine + 46 L-Lysine + 25 L-Tyrosine + 51 L-Threonine + 9 L-Cysteine + 64 L-Leucine + 16 L-Histidine + 49 L-Valine + 42 L-Proline + 49 L-Isoleucine  (cytoplasm)

7860. r_PAS_chr1-3_0117_SP_degradation
   27 H2O + 27 ATP + PAS_chr1-3_0117_sp => 27 H+ + 27 Phosphate + L-Glutamine + 27 ADP + L-Methionine + L-Serine + 2 L-Alanine + L-Aspartate + Glycine + L-Arginine + L-Tryptophan + L-Lysine + 4 L-Tyrosine + L-Leucine + L-Histidine + L-Valine + 2 L-Proline + 2 L-Isoleucine  (cytoplasm)

7861. r_PAS_chr1-3_0138_SP_degradation
   27 H2O + 27 ATP + PAS_chr1-3_0138_sp => 27 H+ + 27 Phosphate + L-Glutamate + 27 ADP + 2 L-Methionine + 3 L-Serine + L-Alanine + L-Asparagine + 3 L-Arginine + 2 L-Phenylalanine + L-Threonine + 4 L-Leucine + 2 L-Valine + L-Isoleucine  (cytoplasm)

7862. r_PAS_chr1-3_0153_SP_degradation
   27 H2O + 27 ATP + PAS_chr1-3_0153_sp => 27 H+ + 27 Phosphate + 5 L-Glutamate + 27 ADP + L-Methionine + 4 L-Serine + L-Alanine + 2 L-Aspartate + 3 L-Lysine + 2 L-Threonine + 2 L-Leucine + L-Isoleucine  (cytoplasm)

7863. r_PAS_chr1-3_0156_SP_degradation
   27 H2O + 27 ATP + PAS_chr1-3_0156_sp => 27 H+ + 27 Phosphate + 27 ADP + L-Methionine + 3 L-Serine + 3 L-Alanine + Glycine + 2 L-Phenylalanine + L-Lysine + 2 L-Tyrosine + L-Threonine + L-Cysteine + 3 L-Leucine + 3 L-Valine  (cytoplasm)

7864. r_PAS_chr1-3_0185_subunit_degradation
   591 H2O + 591 ATP + PAS_chr1-3_0185_subunit => 591 H+ + 591 Phosphate + 25 L-Glutamine + 42 L-Glutamate + 591 ADP + 11 L-Methionine + 25 L-Serine + 27 L-Alanine + 23 L-Aspartate + 26 Glycine + 18 L-Asparagine + 27 L-Arginine + 8 L-Tryptophan + 12 L-Phenylalanine + 43 L-Lysine + 17 L-Tyrosine + 23 L-Threonine + 3 L-Cysteine + 41 L-Leucine + 20 L-Histidine + 17 L-Valine + 14 L-Proline + 34 L-Isoleucine  (cytoplasm)

7865. r_PAS_chr1-3_0190_subunit_degradation
   184 H2O + 184 ATP + PAS_chr1-3_0190_subunit => 184 H+ + 184 Phosphate + 7 L-Glutamine + 6 L-Glutamate + 184 ADP + 3 L-Methionine + 12 L-Serine + 5 L-Alanine + 9 L-Aspartate + 5 Glycine + 7 L-Asparagine + 7 L-Arginine + 2 L-Tryptophan + 9 L-Phenylalanine + 12 L-Lysine + 5 L-Tyrosine + 9 L-Threonine + 3 L-Cysteine + 15 L-Leucine + 5 L-Histidine + 8 L-Valine + 6 L-Proline + 8 L-Isoleucine  (cytoplasm)

7866. r_PAS_chr1-3_0194_subunit_degradation
   552 H2O + 552 ATP + PAS_chr1-3_0194_subunit => 552 H+ + 552 Phosphate + 11 L-Glutamine + 9 L-Glutamate + 552 ADP + 14 L-Methionine + 41 L-Serine + 42 L-Alanine + 11 L-Aspartate + 27 Glycine + 19 L-Asparagine + 21 L-Arginine + 11 L-Tryptophan + 26 L-Phenylalanine + 23 L-Lysine + 18 L-Tyrosine + 25 L-Threonine + 7 L-Cysteine + 42 L-Leucine + 6 L-Histidine + 29 L-Valine + 23 L-Proline + 21 L-Isoleucine  (cytoplasm)

7867. r_PAS_chr1-3_0206_subunit_degradation
   741 H2O + 741 ATP + PAS_chr1-3_0206_subunit => 741 H+ + 741 Phosphate + 13 L-Glutamine + 21 L-Glutamate + 741 ADP + 19 L-Methionine + 68 L-Serine + 43 L-Alanine + 17 L-Aspartate + 47 Glycine + 13 L-Asparagine + 17 L-Arginine + 8 L-Tryptophan + 30 L-Phenylalanine + 16 L-Lysine + 26 L-Tyrosine + 41 L-Threonine + 14 L-Cysteine + 64 L-Leucine + 7 L-Histidine + 33 L-Valine + 23 L-Proline + 51 L-Isoleucine  (cytoplasm)

7868. r_PAS_chr1-3_0210_subunit_degradation
   182 H2O + 182 ATP + PAS_chr1-3_0210_subunit => 182 H+ + 182 Phosphate + 5 L-Glutamine + 8 L-Glutamate + 182 ADP + 4 L-Methionine + 8 L-Serine + 5 L-Alanine + 8 L-Aspartate + 9 Glycine + 7 L-Asparagine + 9 L-Arginine + 5 L-Tryptophan + 6 L-Phenylalanine + 12 L-Lysine + 9 L-Tyrosine + 10 L-Threonine + L-Cysteine + 7 L-Leucine + 3 L-Histidine + 11 L-Valine + 11 L-Proline + 3 L-Isoleucine  (cytoplasm)

7869. r_PAS_chr1-3_0212_SP_degradation
   27 H2O + 27 ATP + PAS_chr1-3_0212_sp => 27 H+ + 27 Phosphate + L-Glutamate + 27 ADP + L-Methionine + 2 L-Serine + Glycine + 2 L-Phenylalanine + 2 L-Threonine + 4 L-Leucine + L-Histidine + 4 L-Valine + L-Proline + 2 L-Isoleucine  (cytoplasm)

7870. r_PAS_chr1-3_0218_SP_degradation
   27 H2O + 27 ATP + PAS_chr1-3_0218_sp => 27 H+ + 27 Phosphate + L-Glutamate + 27 ADP + L-Methionine + 2 L-Alanine + L-Tryptophan + L-Phenylalanine + 2 L-Lysine + L-Tyrosine + L-Threonine + L-Cysteine + 5 L-Leucine + L-Histidine + L-Valine + 3 L-Isoleucine  (cytoplasm)

7871. r_PAS_chr1-3_0220_subunit_degradation
   505 H2O + 505 ATP + PAS_chr1-3_0220_subunit => 505 H+ + 505 Phosphate + 11 L-Glutamine + 23 L-Glutamate + 505 ADP + 10 L-Methionine + 29 L-Serine + 22 L-Alanine + 21 L-Aspartate + 19 Glycine + 25 L-Asparagine + 14 L-Arginine + L-Tryptophan + 11 L-Phenylalanine + 32 L-Lysine + 22 L-Tyrosine + 21 L-Threonine + 8 L-Cysteine + 40 L-Leucine + 9 L-Histidine + 26 L-Valine + 20 L-Proline + 26 L-Isoleucine  (cytoplasm)

7872. r_PAS_chr1-3_0226_SP_degradation
   24 H2O + 24 ATP + PAS_chr1-3_0226_sp => 24 H+ + 24 Phosphate + 24 ADP + 2 L-Methionine + 4 L-Serine + L-Alanine + Glycine + L-Phenylalanine + L-Lysine + 2 L-Cysteine + 5 L-Leucine + L-Valine + L-Isoleucine  (cytoplasm)

7873. r_PAS_chr1-3_0238_subunit_degradation
   638 H2O + 638 ATP + PAS_chr1-3_0238_subunit => 638 H+ + 638 Phosphate + 19 L-Glutamine + 18 L-Glutamate + 638 ADP + 9 L-Methionine + 41 L-Serine + 14 L-Alanine + 30 L-Aspartate + 19 Glycine + 36 L-Asparagine + 19 L-Arginine + 7 L-Tryptophan + 22 L-Phenylalanine + 40 L-Lysine + 30 L-Tyrosine + 37 L-Threonine + 5 L-Cysteine + 62 L-Leucine + 12 L-Histidine + 25 L-Valine + 23 L-Proline + 24 L-Isoleucine  (cytoplasm)

7874. r_PAS_chr1-3_0244_subunit_degradation
   631 H2O + 631 ATP + PAS_chr1-3_0244_subunit => 631 H+ + 631 Phosphate + 13 L-Glutamine + 34 L-Glutamate + 631 ADP + 14 L-Methionine + 33 L-Serine + 31 L-Alanine + 38 L-Aspartate + 38 Glycine + 16 L-Asparagine + 30 L-Arginine + 3 L-Tryptophan + 20 L-Phenylalanine + 40 L-Lysine + 18 L-Tyrosine + 21 L-Threonine + 5 L-Cysteine + 43 L-Leucine + 4 L-Histidine + 43 L-Valine + 12 L-Proline + 31 L-Isoleucine  (cytoplasm)

7875. r_PAS_chr1-3_0248_SP_degradation
   23 H2O + 23 ATP + PAS_chr1-3_0248_sp => 23 H+ + 23 Phosphate + 23 ADP + L-Methionine + 2 L-Serine + L-Alanine + Glycine + L-Lysine + 3 L-Threonine + L-Cysteine + 4 L-Leucine + 2 L-Valine + 2 L-Isoleucine  (cytoplasm)

7876. r_PAS_chr1-3_0250_subunit_degradation
   461 H2O + 461 ATP + PAS_chr1-3_0250_subunit => 461 H+ + 461 Phosphate + 15 L-Glutamine + 16 L-Glutamate + 461 ADP + 7 L-Methionine + 22 L-Serine + 30 L-Alanine + 11 L-Aspartate + 30 Glycine + 10 L-Asparagine + 28 L-Arginine + L-Tryptophan + 26 L-Phenylalanine + 17 L-Lysine + 17 L-Tyrosine + 17 L-Threonine + L-Cysteine + 35 L-Leucine + 7 L-Histidine + 29 L-Valine + 15 L-Proline + 22 L-Isoleucine  (cytoplasm)

7877. r_PAS_chr1-3_0251_SP_degradation
   27 H2O + 27 ATP + PAS_chr1-3_0251_sp => 27 H+ + 27 Phosphate + 27 ADP + L-Methionine + L-Serine + 2 L-Alanine + L-Aspartate + Glycine + 2 L-Asparagine + 2 L-Arginine + L-Lysine + 4 L-Tyrosine + 2 L-Leucine + L-Histidine + 3 L-Proline  (cytoplasm)

7878. r_PAS_chr1-3_0269_subunit_degradation
   614 H2O + 614 ATP + PAS_chr1-3_0269_subunit => 614 H+ + 614 Phosphate + 19 L-Glutamine + 26 L-Glutamate + 614 ADP + 17 L-Methionine + 24 L-Serine + 31 L-Alanine + 26 L-Aspartate + 31 Glycine + 29 L-Asparagine + 25 L-Arginine + 2 L-Tryptophan + 10 L-Phenylalanine + 36 L-Lysine + 21 L-Tyrosine + 26 L-Threonine + 4 L-Cysteine + 47 L-Leucine + 11 L-Histidine + 39 L-Valine + 19 L-Proline + 31 L-Isoleucine  (cytoplasm)

7879. r_PAS_chr1-3_0271_subunit_degradation
   569 H2O + 569 ATP + PAS_chr1-3_0271_subunit => 569 H+ + 569 Phosphate + 21 L-Glutamine + 27 L-Glutamate + 569 ADP + 14 L-Methionine + 26 L-Serine + 21 L-Alanine + 25 L-Aspartate + 26 Glycine + 22 L-Asparagine + 27 L-Arginine + 4 L-Tryptophan + 18 L-Phenylalanine + 32 L-Lysine + 16 L-Tyrosine + 15 L-Threonine + 8 L-Cysteine + 45 L-Leucine + 13 L-Histidine + 24 L-Valine + 25 L-Proline + 30 L-Isoleucine  (cytoplasm)

7880. r_PAS_chr1-3_0273_SP_degradation
   27 H2O + 27 ATP + PAS_chr1-3_0273_sp => 27 H+ + 27 Phosphate + 27 ADP + L-Methionine + 2 L-Serine + 5 L-Alanine + L-Aspartate + L-Arginine + L-Threonine + L-Cysteine + 4 L-Leucine + L-Histidine + 2 L-Valine + L-Proline + L-Isoleucine  (cytoplasm)

7881. r_PAS_chr1-4_0017_SP_degradation
   27 H2O + 27 ATP + PAS_chr1-4_0017_sp => 27 H+ + 27 Phosphate + L-Glutamine + L-Glutamate + 27 ADP + 2 L-Methionine + Glycine + L-Asparagine + 3 L-Phenylalanine + L-Tyrosine + 4 L-Threonine + L-Cysteine + 3 L-Leucine + 2 L-Valine + L-Proline  (cytoplasm)

7882. r_PAS_chr1-4_0019_subunit_degradation
   711 H2O + 711 ATP + PAS_chr1-4_0019_subunit => 711 H+ + 711 Phosphate + 24 L-Glutamine + 27 L-Glutamate + 711 ADP + 10 L-Methionine + 60 L-Serine + 25 L-Alanine + 21 L-Aspartate + 32 Glycine + 28 L-Asparagine + 38 L-Arginine + 6 L-Tryptophan + 31 L-Phenylalanine + 39 L-Lysine + 25 L-Tyrosine + 23 L-Threonine + 3 L-Cysteine + 45 L-Leucine + 12 L-Histidine + 35 L-Valine + 28 L-Proline + 36 L-Isoleucine  (cytoplasm)

7883. r_PAS_chr1-4_0039_subunit_degradation
   144 H2O + 144 ATP + PAS_chr1-4_0039_subunit => 144 H+ + 144 Phosphate + 9 L-Glutamate + 144 ADP + 2 L-Methionine + 9 L-Serine + 9 L-Alanine + 6 L-Aspartate + 2 Glycine + 6 L-Asparagine + 10 L-Arginine + L-Tryptophan + 5 L-Phenylalanine + 10 L-Lysine + 4 L-Tyrosine + 3 L-Threonine + L-Cysteine + 5 L-Leucine + 3 L-Histidine + 7 L-Valine + 10 L-Proline + 10 L-Isoleucine  (cytoplasm)

7884. r_PAS_chr1-4_0050_SP_degradation
   27 H2O + 27 ATP + PAS_chr1-4_0050_sp => 27 H+ + 27 Phosphate + 27 ADP + 2 L-Methionine + 3 L-Serine + L-Alanine + Glycine + L-Arginine + 3 L-Phenylalanine + 2 L-Lysine + 2 L-Threonine + 3 L-Leucine + 3 L-Isoleucine  (cytoplasm)

7885. r_PAS_chr1-4_0058_subunit_degradation
   890 H2O + 890 ATP + PAS_chr1-4_0058_subunit => 890 H+ + 890 Phosphate + 18 L-Glutamine + 52 L-Glutamate + 890 ADP + 17 L-Methionine + 52 L-Serine + 34 L-Alanine + 35 L-Aspartate + 56 Glycine + 26 L-Asparagine + 30 L-Arginine + 5 L-Tryptophan + 29 L-Phenylalanine + 50 L-Lysine + 35 L-Tyrosine + 33 L-Threonine + 8 L-Cysteine + 62 L-Leucine + 20 L-Histidine + 51 L-Valine + 35 L-Proline + 38 L-Isoleucine  (cytoplasm)

7886. r_PAS_chr1-4_0071_subunit_degradation
   289 H2O + 289 ATP + PAS_chr1-4_0071_subunit => 289 H+ + 289 Phosphate + 10 L-Glutamine + 16 L-Glutamate + 289 ADP + 2 L-Methionine + 22 L-Serine + 15 L-Alanine + 8 L-Aspartate + 14 Glycine + 15 L-Asparagine + 7 L-Arginine + 6 L-Tryptophan + 9 L-Phenylalanine + 18 L-Lysine + 9 L-Tyrosine + 10 L-Threonine + 21 L-Leucine + 7 L-Histidine + 15 L-Valine + 9 L-Proline + 11 L-Isoleucine  (cytoplasm)

7887. r_PAS_chr1-4_0090_SP_degradation
   27 H2O + 27 ATP + PAS_chr1-4_0090_sp => 27 H+ + 27 Phosphate + L-Glutamate + 27 ADP + L-Methionine + 7 L-Serine + 4 L-Aspartate + 2 Glycine + L-Asparagine + L-Phenylalanine + L-Lysine + L-Leucine + 2 L-Isoleucine  (cytoplasm)

7888. r_PAS_chr1-4_0093_SP_degradation
   27 H2O + 27 ATP + PAS_chr1-4_0093_sp => 27 H+ + 27 Phosphate + 2 L-Glutamate + 27 ADP + L-Methionine + 4 L-Serine + L-Aspartate + Glycine + L-Asparagine + L-Phenylalanine + 6 L-Lysine + 2 L-Tyrosine + L-Leucine + L-Valine  (cytoplasm)

7889. r_PAS_chr1-4_0104_subunit_degradation
   586 H2O + 586 ATP + PAS_chr1-4_0104_subunit => 586 H+ + 586 Phosphate + 23 L-Glutamine + 29 L-Glutamate + 586 ADP + 9 L-Methionine + 41 L-Serine + 25 L-Alanine + 23 L-Aspartate + 17 Glycine + 37 L-Asparagine + 25 L-Arginine + 2 L-Tryptophan + 21 L-Phenylalanine + 28 L-Lysine + 17 L-Tyrosine + 21 L-Threonine + 9 L-Cysteine + 50 L-Leucine + 6 L-Histidine + 25 L-Valine + 18 L-Proline + 26 L-Isoleucine  (cytoplasm)